A KEGG organism pathway
Organism: Vibrio sp. B1Z05 (Prokaryotes > Bacteria > other Gammaproteobacteria > Vibrio)
Projected from a reference pathway through KEGG orthologs, so not all of it need apply to this organism.
Only part of this genome's gene assignments is listed here.

[Genes]
- rpoD (QV280_11245): RNA polymerase primary sigma factor [K03086]

Name of this pathway: Flagellar assembly - Vibrio sp. B1Z05
KEGG pathway viq02040
Class: Cellular Processes > Cell motility
